Pantothenate and CoA biosynthesis - Archaeoglobus fulgidus DSM 4304
KEGG pathway afu00770
Organism: Archaeoglobus fulgidus DSM 4304 (Prokaryotes > Archaea > Methanobacteriota > Archaeoglobus)
Projected from a reference pathway through KEGG orthologs, so not all of it need apply to this organism.
Class: Metabolism > Metabolism of cofactors and vitamins

Coenzyme A biosynthesis, archaea, 2-oxoisovalerate => 4-phosphopantoate => CoA (module M00914, partly present)
1) 3-Methyl-2-oxobutanoic acid => 2-Dehydropantoate. Reaction R01226. No gene is listed for this step.
2) 2-Dehydropantoate <=> (R)-Pantoate. (R)-Pantoate + NADP+ <=> 2-Dehydropantoate + NADPH + H+ (R02472, EC 1.1.1.169). Catalysed by 2-dehydropantoate 2-reductase: AF_1695.
3) (R)-Pantoate => (R)-4-Phosphopantoate. ATP + (R)-Pantoate <=> ADP + (R)-4-Phosphopantoate (R09378, EC 2.7.1.169). Catalysed by pantoate kinase: AF_1646.
4) (R)-4-Phosphopantoate => D-4'-Phosphopantothenate. ATP + (R)-4-Phosphopantoate + beta-Alanine <=> AMP + Diphosphate + D-4'-Phosphopantothenate (R09379, EC 6.3.2.36). Catalysed by 4-phosphopantoate---beta-alanine ligase: AF_0927.
5) D-4'-Phosphopantothenate => (R)-4'-Phosphopantothenoyl-L-cysteine. CTP + D-4'-Phosphopantothenate + L-Cysteine <=> CMP + Diphosphate + (R)-4'-Phosphopantothenoyl-L-cysteine (R04231, EC 6.3.2.5). Catalysed by phosphopantothenoylcysteine decarboxylase / phosphopantothenate---cysteine ligase: AF_1645.
6) (R)-4'-Phosphopantothenoyl-L-cysteine => Pantetheine 4'-phosphate. (R)-4'-Phosphopantothenoyl-L-cysteine <=> Pantetheine 4'-phosphate + CO2 (R03269, EC 4.1.1.36). Catalysed by phosphopantothenoylcysteine decarboxylase / phosphopantothenate---cysteine ligase: AF_1645.
7) Pantetheine 4'-phosphate <=> Dephospho-CoA. ATP + Pantetheine 4'-phosphate <=> Diphosphate + Dephospho-CoA (R03035, EC 2.7.7.3). Catalysed by pantetheine-phosphate adenylyltransferase: AF_2206.
8) Dephospho-CoA => CoA. GTP + Dephospho-CoA <=> GDP + CoA (R12608, EC 2.7.1.237). Catalysed by GTP-dependent dephospho-CoA kinase: AF_1115.

Further reactions
- L-Valine <=> 3-Methyl-2-oxobutanoic acid. L-Valine + 2-Oxoglutarate <=> 3-Methyl-2-oxobutanoic acid + L-Glutamate (R01214, EC 2.6.1.42). Catalysed by branched-chain amino acid aminotransferase: AF_0933.
- L-Aspartate => beta-Alanine. L-Aspartate <=> beta-Alanine + CO2 (R00489, EC 4.1.1.11). Catalysed by tyrosine decarboxylase / aspartate 1-decarboxylase: AF_2004.
- Pyruvate => (S)-2-Acetolactate. (S)-2-Acetolactate + CO2 <=> 2 Pyruvate (R00226, EC 2.2.1.6). Catalysed by acetolactate synthase I/II/III large subunit: AF_1720, AF_1780, AF_2015; acetolactate synthase I/III small subunit: AF_1719.
- (S)-2-Acetolactate => (R)-2,3-Dihydroxy-3-methylbutanoate. (R)-2,3-Dihydroxy-3-methylbutanoate + NADP+ <=> (S)-2-Acetolactate + NADPH + H+ (R04439, EC 1.1.1.86). Catalysed by ketol-acid reductoisomerase: AF_1985.
- (R)-2,3-Dihydroxy-3-methylbutanoate => 3-Methyl-2-oxobutanoic acid. (R)-2,3-Dihydroxy-3-methylbutanoate <=> 3-Methyl-2-oxobutanoic acid + H2O (R04441, EC 4.2.1.9). Catalysed by dihydroxy-acid dehydratase: AF_1014.

Modules complete in this genome
- Valine/isoleucine biosynthesis, pyruvate => valine / 2-oxobutanoate => isoleucine (M00019)
